Cardiolipin Biosynthesis CL(i-14:0/18:0/21:0/a-25:0) (SMP0240250, PW242000)

Organism: Homo sapiens
Category: Metabolite Pathway / Metabolic

Summary
Cardiolipin (CL) is an important component of the inner mitochondrial membrane where it constitutes about 20% of the total lipid composition. It is essential for the optimal function of numerous enzymes that are involved in mitochondrial energy metabolism (Wikipedia). Cardiolipin biosynthesis occurs mainly in the mitochondria, but there also exists an alternative synthesis route for CDP-diacylglycerol that takes place in the endoplasmic reticulum. This second route may supplement this pathway. All membrane-localized enzymes are coloured dark green in the image. First, dihydroxyacetone phosphate (or glycerone phosphate) from glycolysis is used by the cytosolic enzyme glycerol-3-phosphate dehydrogenase [NAD(+)] to synthesize sn-glycerol 3-phosphate. Second, the mitochondrial outer membrane enzyme glycerol-3-phosphate acyltransferase esterifies an acyl-group to the sn-1 position of sn-glycerol 3-phosphate to form 1-acyl-sn-glycerol 3-phosphate (lysophosphatidic acid or LPA). Third, the enzyme 1-acyl-sn-glycerol-3-phosphate acyltransferase converts LPA into phosphatidic acid (PA or 1,2-diacyl-sn-glycerol 3-phosphate) by esterifying an acyl-group to the sn-2 position of the glycerol backbone. PA is then transferred to the inner mitochondrial membrane to continue cardiolipin synthesis. Fourth, magnesium-dependent phosphatidate cytidylyltransferase catalyzes the conversion of PA into CDP-diacylglycerol. Fifth, CDP-diacylglycerol--glycerol-3-phosphate 3-phosphatidyltransferase synthesizes phosphatidylglycerophosphate (PGP). Sixth, phosphatidylglycerophosphatase and protein-tyrosine phosphatase dephosphorylates PGP to form phosphatidylglycerol (PG). Last, cardiolipin synthase catalyzes the synthesis of cardiolipin by transferring a phosphatidyl group from a second CDP-diacylglycerol to PG. It requires a divalent metal cation cofactor.

Proteins
Glycerol-3-phosphate dehydrogenase [NAD(+)], cytoplasmic (GPD1, P21695); 1-Acyl-sn-glycerol-3-phosphate acyltransferase epsilon (AGPAT5, Q9NUQ2); Phosphatidate cytidylyltransferase 2 (CDS2, O95674); CDP-diacylglycerol--glycerol-3-phosphate 3-phosphatidyltransferase, mitochondrial (PGS1, Q32NB8); Phosphatidylglycerophosphatase and protein-tyrosine phosphatase 1 (PTPMT1, Q8WUK0); Cardiolipin synthase (CRLS1, Q9UJA2); Glycerol-3-phosphate acyltransferase

Genes in the diagram
GPAM

Metabolites
Coenzyme A; Cytidine monophosphate; Cytidine triphosphate; Dihydroxyacetone phosphate; Glycerol 3-phosphate; Hydrogen Ion; Isotetradecanoyl-CoA; LysoPA(i-14:0/0:0); NAD; NADH; PG(16:0/16:0); Phosphate; Pyrophosphate; Stearoyl-CoA; Water

Reactions among these elements
1. Dihydroxyacetone phosphate + NADH => Glycerol 3-phosphate + NAD; catalysed by Glycerol-3-phosphate dehydrogenase [NAD(+)], cytoplasmic (GPD1)
2. Isotetradecanoyl-CoA + Glycerol 3-phosphate => Coenzyme A + LysoPA(i-14:0/0:0); catalysed by Glycerol-3-phosphate acyltransferase (GPAM)

References
PMID 16678169, PMID 21173190, PMID 22409430, PMID 18238778, PMID 16460752, PMID 24549054, PMID 7772607, PMID 14702039, PMID 17974005